A KEGG organism pathway
Organism: Arthrobacter sp. PAMC25284 (Prokaryotes > Bacteria > Actinomycetota > Arthrobacter)
Projected from a reference pathway through KEGG orthologs, so not all of it need apply to this organism.
Only part of this genome's gene assignments is listed here.

## Genes
* ffs (KY499_10080): signal recognition particle 4.5S RNA [K01983]
* secE (KY499_15460): preprotein translocase subunit SecE [K03073]
* secF (KY499_01590): preprotein translocase subunit SecF [K03074]
* secG (KY499_02405): preprotein translocase subunit SecG [K03075]
* lepB (KY499_00540): signal peptidase I [K03100; EC 3.4.21.89]
* lepB (KY499_00545): signal peptidase I [K03100; EC 3.4.21.89]
* lepB (KY499_01530): signal peptidase I [K03100; EC 3.4.21.89]
* lspA (KY499_04900): signal peptidase II [K03101; EC 3.4.23.36]
* ffh (KY499_00480): signal recognition particle subunit SRP54 [K03106; EC 3.6.5.4]
* ftsY (KY499_00445): fused signal recognition particle receptor [K03110]
* tatA (KY499_02890): sec-independent protein translocase protein TatA [K03116]
* tatC (KY499_02895): sec-independent protein translocase protein TatC [K03118]
* yajC (KY499_01580): preprotein translocase subunit YajC [K03210]

This pathway is Protein export - Arthrobacter sp. PAMC25284.
KEGG pathway artc03060
Class: Genetic Information Processing > Folding, sorting and degradation
